allOutput (diCenzo-GC/S_meliloti_pSymA_swapping): Glycerolipid metabolism
Organism: an organism or community that the file does not name
6 reactions and 22 genes.
The model file names no subsystems; reactions are grouped by the subsystem or pathway that their identifiers have in BiGG, VMH, KEGG or MetaCyc, so a group may be only a fragment of its pathway.

1. UDP-sulfoquinovose:diacylglycerol alpha-D-sulfoquinovosyltransferase, EC 2.4.1.-
   1,2-Diacyl-sn-glycerol dioctadec-11-enoyl + UDP-6-sulfoquinovose ⇌ H+ + UDP + SQDG  (cytosol)
   Genes: Annotated_BL225C.CDS.9710 and Annotated_BL225C.CDS.9711

2. ATP:glycerol 3-phosphotransferase, EC 2.7.1.30
   ATP + Glycerol ⇌ ADP + Glycerol-3-phosphate  (cytosol)
   Genes: Annotated_BL225C.CDS.12268

3. Glycerol:NAD+ oxidoreductase, EC 1.1.1.6
   NAD + Glycerol ⇌ NADH + H+ + Glycerone  (cytosol)
   Genes: Annotated_BL225C.CDS.9511

4. ATP:glycerone phosphotransferase, EC 2.7.1.29
   ATP + Glycerone ⇌ ADP + Glycerone-phosphate  (cytosol)
   Genes: Annotated_BL225C.CDS.13476 or (Annotated_BL225C.CDS.13076 or Annotated_BL225C.CDS.13074) or (Annotated_BL225C.CDS.13073 or Annotated_BL225C.CDS.13075)

5. Glycerol:NAD+ oxidoreductase, EC 1.1.1.-, 1.1.1.1, 1.1.1.21
   NAD + Glycerol ⇌ NADH + H+ + D-Glyceraldehyde  (cytosol)
   Genes: (Annotated_BL225C.CDS.7727 or Annotated_BL225C.CDS.9655 or Annotated_BL225C.CDS.9406 or Annotated_BL225C.CDS.9813 or Annotated_BL225C.CDS.11716 or Annotated_BL225C.CDS.8883 or Annotated_BL225C.CDS.11080 or Annotated_BL225C.CDS.9167) or (Annotated_BL225C.CDS.11286)

6. D-Glyceraldehyde:NAD+ oxidoreductase, EC 1.2.1.3
   NAD + H2O + D-Glyceraldehyde → NADH + 2 H+ + Glycerate  (cytosol)
   Genes: (Annotated_BL225C.CDS.11514 or Annotated_BL225C.CDS.11056) or (Annotated_BL225C.CDS.4108 or Annotated_BL225C.CDS.4109)